Serinicoccus-marinus (paromita98/RECONSTRUCTION-OF-GENOME-SCALE-METABOLIC-MODEL): bacterial bioluminescence
Organism: Serinicoccus marinus
20 reactions and 1 gene.

1. Palmitoyl-CoA hydrolase, EC 3.1.2.2
   H2O + Palmitoyl-CoA => H+ + CoA + Palmitate  (cytosol)
   KEGG R01274; MetaNetX MNXR99131

2. Dodecanoyl-[acyl-carrier-protein] hydrolase, EC 3.1.2.21
   H2O + Dodecanoyl-ACP => H+ + ACP + ddca  (cytosol)
   Genes: NZ_CP043808_1_206211_204019
   KEGG R04014; MetaNetX MNXR108591

3. fatty-acyl-ACP hydrolase, EC 3.1.2.14
   H2O + Decanoyl-ACP => H+ + ACP + Decanoate  (cytosol)
   KEGG R08158; MetaNetX MNXR111735

4. fatty-acyl-ACP hydrolase, EC 3.1.2.14
   H2O + Myristoyl-ACP => H+ + ACP + Myristic acid  (cytosol)
   KEGG R08159; MetaNetX MNXR111736

5. fatty-acyl-ACP hydrolase, EC 3.1.2.14
   H2O + Octanoyl-ACP => H+ + ACP + octanoate  (cytosol)
   KEGG R08157; MetaNetX MNXR111734

6. decanoyl-CoA hydrolase, EC 3.1.2.2
   H2O + Decanoyl-CoA => H+ + CoA + Decanoate  (cytosol)
   MetaNetX MNXR122908

7. lauroyl-CoA hydrolase, EC 3.1.2.2
   H2O + Lauroyl-CoA => H+ + CoA + ddca  (cytosol)
   MetaNetX MNXR122907

8. myristoyl-CoA hydrolase, EC 3.1.2.2
   H2O + Myristoyl-CoA => H+ + CoA + Myristic acid  (cytosol)
   MetaNetX MNXR122906

9. Stearoyl-CoA hydrolase, EC 3.1.2.2
   H2O + strcoa => H+ + CoA + ocdca  (cytosol)
   KEGG R08174; MetaNetX MNXR99133

10. fatty-acyl-ACP hydrolase, EC 3.1.2.14
   H2O + Octadecanoyl-ACP => H+ + ACP + ocdca  (cytosol)

11. Icosanoyl-CoA hydrolase, EC 3.1.2.2
   H2O + Icosanoyl-CoA => 2 H+ + CoA + Arachidic acid  (cytosol)
   KEGG R08175; MetaNetX MNXR111749

12. Oleoyl-CoA hydrolase, EC 3.1.2.2
   H2O + Oleoyl-CoA => H+ + CoA + Oleate  (cytosol)
   KEGG R08176; MetaNetX MNXR111750

13. Linoleoyl-CoA hydrolase, EC 3.1.2.2
   H2O + Linoleoyl-CoA => 2 H+ + CoA + Linoleate  (cytosol)
   KEGG R08177; MetaNetX MNXR99136

14. rxn11713, EC 3.1.2.2
   H2O + alpha-Linolenoyl-CoA => 2 H+ + CoA + Linolenate  (cytosol)
   KEGG R08178; MetaNetX MNXR99138

15. rxn11714, EC 3.1.2.2
   H2O + (5Z,8Z,11Z,14Z,17Z)-Icosapentaenoyl-CoA => 2 H+ + CoA + Eicosapentaenoic acid  (cytosol)
   KEGG R08179; MetaNetX MNXR111751

16. rxn11715, EC 3.1.2.2
   H2O + (4Z,7Z,10Z,13Z,16Z,19Z)-Docosahexaenoyl-CoA => 2 H+ + CoA + Docosahexaenoic acid  (cytosol)
   KEGG R08180; MetaNetX MNXR111752

17. rxn11716, EC 3.1.2.2
   H2O + gamma-Linolenoyl-CoA => 2 H+ + CoA + Gamolenic acid  (cytosol)
   KEGG R08181; MetaNetX MNXR111753

18. rxn11717, EC 3.1.2.2
   H2O + 8,11,14-Icosatrienoyl-CoA => 2 H+ + CoA + 8,11,14-Icosatrienoate  (cytosol)
   KEGG R08182; MetaNetX MNXR111754

19. rxn11718, EC 3.1.2.2
   H2O + Arachidonyl-CoA => 2 H+ + CoA + Arachidonate  (cytosol)
   KEGG R08183; MetaNetX MNXR111755

20. RXN-9548, EC 3.1.2.14
   H2O + Stearoyl-[acyl-carrier protein] => H+ + ACP + ocdca  (cytosol)